One subsystem of MGYG000311580.gff (ParkinsonLab/ChickenGIT_modeling), a genome-scale metabolic model of an organism or community that the file does not name: 5 reactions and 1 gene.

- Glucose-1-phosphate ⇌ D-glucose-6-phosphate in the cytosol. alpha-D-Glucose 1-phosphate 1,6-phosphomutase (EC 5.4.2.2, 2.7.5.1), encoded by MGYG000311580_1_177042_178574.
- Ribose 1-phosphate ⇌ ribose-5-phosphate in the cytosol. D-Ribose 1,5-phosphomutase (EC 5.4.2.2, 2.7.5.1), encoded by MGYG000311580_1_177042_178574.
- alpha-D-Hexose 1-phosphate ⇌ alpha-D-Hexose 6-phosphate in the cytosol. alpha-D-Hexose 1-phosphate 1,6-phosphomutase (EC 5.4.2.2, 2.7.5.1), encoded by MGYG000311580_1_177042_178574.
- Glucose-1-phosphate ⇌ beta-D-Glucose 6-phosphate in the cytosol. alpha-D-glucose 1,6-phosphomutase (EC 5.4.2.2, 2.7.5.1), encoded by MGYG000311580_1_177042_178574.
- Ribose 1-phosphate ⇌ alpha-D-Ribose 5-phosphate in the cytosol. D-Ribose 1,5-phosphomutase (EC 5.4.2.2, 2.7.5.1), encoded by MGYG000311580_1_177042_178574.

Subsystem: streptomycin biosynthesis